AGORA2 Escherichia coli KTE172: Phenylalanine metabolism
Organism: Escherichia coli KTE172
22 reactions and 26 genes.

1. 3-hydroxycinnamate hydroxylase (3HCINNMH), EC 1.14.13.-
   3-hydroxycinnamic acid + proton + Nicotinamide adenine dinucleotide - reduced + O2 → 2,3-dihydroxicinnamic acid + Water + Nicotinamide adenine dinucleotide  (cytosol)
   Genes: G434_RS04220

2. 3-(3-hydroxy-phenyl)propionate hydroxylase (3HPPPNH), EC 1.14.13.-
   3-(3-hydroxy-phenyl)propionate + proton + Nicotinamide adenine dinucleotide - reduced + O2 → 3-(2,3-Dihydroxyphenyl)propanoate + Water + Nicotinamide adenine dinucleotide  (cytosol)
   Genes: G434_RS04220

3. Cinnamate dioxygenase (CINNDO), EC 1.14.12.19, 1.14.12.-
   trans-Cinnamate + proton + Nicotinamide adenine dinucleotide - reduced + O2 → cis-3-(3-carboxyethenyl)-3,5-cyclohexadiene-1,2-diol + Nicotinamide adenine dinucleotide  (cytosol)
   Genes: G434_RS15850 or G434_RS15845

4. 2,3-dihydroxycinnamate dehydrogenase (DHCIND), EC 1.3.1.87
   cis-3-(3-carboxyethenyl)-3,5-cyclohexadiene-1,2-diol + Nicotinamide adenine dinucleotide → 2,3-dihydroxicinnamic acid + proton + Nicotinamide adenine dinucleotide - reduced  (cytosol)
   Genes: G434_RS15835

5. 3-deoxy-D-arabino-heptulosonate 7-phosphate synthetase (DDPA), EC 4.1.2.15
   D-Erythrose 4-phosphate + Water + Phosphoenolpyruvate → 2-Dehydro-3-deoxy-D-arabino-heptonate 7-phosphate + hydrogenphosphate  (cytosol)
   Genes: unknown gene and (G434_RS02080 or G434_RS15540 or G434_RS20570) and unknown gene

6. 3-dehydroquinate synthase (DHQS), EC 4.2.3.4
   2-Dehydro-3-deoxy-D-arabino-heptonate 7-phosphate → 3-Dehydroquinate + hydrogenphosphate  (cytosol)
   Genes: G434_RS11545

7. 3-dehydroquinate dehydratase, irreversible (DHQTi), EC 4.2.1.10
   3-Dehydroquinate → 3-Dehydroshikimate + Water  (cytosol)
   Genes: G434_RS20630

8. shikimate dehydrogenase (SHK3Dr), EC 1.1.1.25
   3-Dehydroshikimate + proton + Nicotinamide adenine dinucleotide phosphate - reduced ⇌ Nicotinamide adenine dinucleotide phosphate + Shikimate  (cytosol)
   Genes: G434_RS11990 or G434_RS20635

9. shikimate kinase (SHKK), EC 2.7.1.71
   ATP + Shikimate → ADP + proton + Shikimate 5-phosphate  (cytosol)
   Genes: 1279005.3.2673_1.peg

10. 3-phosphoshikimate 1-carboxyvinyltransferase (PSCVT), EC 2.5.1.19
   Phosphoenolpyruvate + Shikimate 5-phosphate ⇌ 5-O-(1-Carboxyvinyl)-3-phosphoshikimate + hydrogenphosphate  (cytosol)
   Genes: 1279005.3.4845_6.peg

11. chorismate synthase (CHORS), EC 4.2.3.5
   5-O-(1-Carboxyvinyl)-3-phosphoshikimate → chorismate + hydrogenphosphate  (cytosol)
   Genes: 1279005.3.1560.peg

12. chorismate mutase (CHORM), EC 5.4.99.5
   chorismate → Prephenate  (cytosol)
   Genes: 1279005.3.1810_10_13.peg or 1279005.3.1811_10_23.peg

13. L-arogenate:2-oxoglutarate aminotransferase (LARGNAT), EC 2.6.1.57
   L-Arogenate + Oxaloacetate ⇌ L-aspartate + Prephenate  (cytosol)
   Genes: 1279005.3.1200_20.peg or 1279005.3.1882_21.peg or 1279005.3.3410_16.peg or 1279005.3.462_21.peg or 1279005.3.4865_21.peg

14. prephenate dehydratase (PPNDH), EC 4.2.1.51
   proton + Prephenate → Carbon dioxide + Water + keto-phenylpyruvate  (cytosol)
   Genes: 1279005.3.1810_10_13.peg

15. Phenylalanine Transaminase (PHETA1), EC 2.6.1.1, 2.6.1.42, 2.6.1.5, 2.6.1.57, 2.6.1.58, 2.6.1.9
   2-Oxoglutarate + L-phenylalanine ⇌ L-glutamate + keto-phenylpyruvate  (cytosol)
   Genes: 1279005.3.1200_20.peg or 1279005.3.1882_21.peg or 1279005.3.3410_16.peg or 1279005.3.462_21.peg or 1279005.3.4865_21.peg

16. 2-hydroxy-6-ketonona-2,4-dienedioic acid hydrolase (HKNDDH), EC 3.7.1.-
   Water + 2-Hydroxy-6-oxonona-2,4-diene-1,9-dioate → proton + 2-Oxopent-4-enoate + Succinate  (cytosol)
   Genes: G434_RS04210

17. 2-oxopent-4-enoate hydratase (OP4ENH), EC 4.2.1.80
   Water + 2-Oxopent-4-enoate → 4-Hydroxy-2-oxopentanoate  (cytosol)
   Genes: G434_RS04205

18. 4-hydroxy-2-oxopentanoate aldolase (HOPNTAL), EC 4.1.3.39
   4-Hydroxy-2-oxopentanoate → Acetaldehyde + Pyruvate  (cytosol)
   Genes: G434_RS04195

19. 2-hydroxy-6-ketononotrienedioate hydrolase (HKNTDH), EC 3.7.1.14
   Water + 2-hydroxy-6-ketononatrienedioate → Fumarate + proton + 2-Oxopent-4-enoate  (cytosol)
   Genes: G434_RS04210

20. Melilotate 3-monooxygenase (MELTOX), EC 1.14.13.4
   proton + Melilotate + Nicotinamide adenine dinucleotide - reduced + O2 → 3-(2,3-Dihydroxyphenyl)propanoate + Water + Nicotinamide adenine dinucleotide  (cytosol)
   Genes: G434_RS04220

21. Phenylpropanoate Dioxygenase (PPPNDO), EC 1.14.12.19
   proton + Nicotinamide adenine dinucleotide - reduced + O2 + Phenylpropanoate → cis-3-(3-carboxyethyl)-3,5-cyclohexadiene-1,2-diol + Nicotinamide adenine dinucleotide  (cytosol)
   Genes: G434_RS15850 or G434_RS15845 or (G434_RS15840 and G434_RS15830)

22. 2,3-dihydroxyphenylpropionate dehydrogenase (DHPPD), EC 1.3.1.87
   cis-3-(3-carboxyethyl)-3,5-cyclohexadiene-1,2-diol + Nicotinamide adenine dinucleotide → 3-(2,3-Dihydroxyphenyl)propanoate + proton + Nicotinamide adenine dinucleotide - reduced  (cytosol)
   Genes: G434_RS15835

Genes: G434_RS04220, 1279005.3.1810_10_13.peg, 1279005.3.1811_10_23.peg, 1279005.3.1560.peg, G434_RS15850, G434_RS15845, G434_RS02080, G434_RS15540, G434_RS20570, G434_RS15835, G434_RS11545, G434_RS20630, G434_RS04210, G434_RS04195, 1279005.3.1200_20.peg, 1279005.3.1882_21.peg, 1279005.3.3410_16.peg, 1279005.3.462_21.peg, 1279005.3.4865_21.peg, G434_RS04205, G434_RS15840, G434_RS15830, 1279005.3.4845_6.peg, G434_RS11990, G434_RS20635, 1279005.3.2673_1.peg